Path2Models BMID000000140362: Biosynthesis of 12-, 14- and 16-membered macrolides
Organism: Rhodococcus sp. (strain RHA1)
2 reactions.
The model assigns no subsystems; reactions are grouped by the KEGG pathway of their KEGG reaction, so a group may be only a fragment of its pathway. Arrows are two-way because the pipeline did not curate directions.

- H(+) + dTDP + erythromycin D ⇌ dTDP-3-dimethylamino-3,4,6-trideoxy-alpha-D-glucose + 3-O-alpha-mycarosylerythronolide B in the intracellular. dTDP-D-desosamine:3-O-mycarosylerythronolide-B 5-O-beta-D-desosaminyltransferase (EC 2.4.1.278), no gene assigned. KEGG R05531.
- H(+) + dTDP + 3-O-alpha-mycarosylerythronolide B ⇌ erythronolide B + dTDP-D-mycarose in the intracellular. dTDP-L-mycarose:erythronolide-B 3-O-alpha-mycarosyltransferase (EC 2.4.1.-), no gene assigned. KEGG R05530.